Alanine, aspartate and glutamate metabolism in Homo sapiens
Subsystem of blankName (saracardoso/Metabolic_Models), a genome-scale metabolic model of Homo sapiens. It holds 37 reactions and 37 genes.

1. MAR03822, EC 1.5.1.12
   1-pyrroline-5-carboxylate + 2 H2O + NAD+ -> glutamate + H+ + NADH  (mitochondria)
   Genes: ALDH4A1 Closed in the default model.

2. MAR03802, EC 1.4.1.3
   AKG + 2 H+ + NADH + NH3 <-> glutamate + H2O + NAD+  (mitochondria)
   Genes: GLUD1 or GLUD2
   Evidence: PMID 11254391, 3377777

3. MAR03804, EC 1.4.1.3
   AKG + 2 H+ + NADPH + NH3 <-> glutamate + H2O + NADP+  (mitochondria)
   Genes: GLUD1 or GLUD2
   Evidence: PMID 11254391, 3377777

4. MAR03827, EC 2.6.1.1
   AKG + aspartate <-> glutamate + OAA  (mitochondria)
   Genes: GOT2
   Evidence: PMID 3207426, 7499788, 7719646

5. MAR04693, EC 2.6.1.19
   4-aminobutyrate + AKG <-> glutamate + succinate semialdehyde  (mitochondria)
   Genes: ABAT

6. MAR04287, EC 1.2.1.16
   H2O + NADP+ + succinate semialdehyde -> 2 H+ + NADPH + succinate  (mitochondria)
   Genes: LDHA
   Evidence: PMID 4066712, 7814412

7. MAR04285, EC 1.2.1.24, 1.2.1.16
   H2O + NAD+ + succinate semialdehyde -> 2 H+ + NADH + succinate  (mitochondria)
   Genes: ALDH5A1 or KIAA0319
   Evidence: PMID 3190233, 656447, 7616245, 7814412 Closed in the default model.

8. Formation of 4-Hydroxy-Butyrate (MAR11565), EC 2.3.1.9
   H+ + NADH + succinate semialdehyde -> NAD+ + 4-Hydroxy-Butyrate  (mitochondria)
   Evidence: PMID 9553943, 3126356

9. MAR03862, EC 3.4.19.5
   asparagine + H2O -> aspartate + H+ + NH3  (mitochondria)
   Genes: ASRGL1 or ASPG Closed in the default model.

10. MAR08626
   acetyl-CoA + aspartate -> CoA + H+ + N-acetyl-L-aspartate  (mitochondria)
   Genes: ASPNAT Closed in the default model.

11. MAR03870, EC 1.8.1.7
   GSSG + H+ + NADPH -> 2 GSH + NADP+  (mitochondria)
   Genes: GSR
   Evidence: PMID 10708558, 10781871, 1154381, 12821209, 237922, 3003504, 31912, 4380255, 6170346, 8981046, 9621574

12. MAR03873, EC 6.3.4.16
   2 ATP + CO2 + H2O + NH3 -> 2 ADP + carbamoyl-phosphate + 2 H+ + Pi  (mitochondria)
   Genes: CPS1
   Evidence: PMID 15897806, 175068, 2893372, 3886433, 4347313, 7248316 Closed in the default model.

13. MAR08654, EC 6.3.4.16
   2 ATP + HCO3- + NH3 -> 2 ADP + carbamoyl-phosphate + H+ + Pi  (mitochondria)
   Genes: CPS1 Closed in the default model.

14. MAR03892, EC 3.5.1.2, 3.5.1.38
   glutamine + H2O -> glutamate + H+ + NH3  (mitochondria)
   Genes: GLS
   Evidence: PMID 11015561, 11130979, 17267261, 6704422

15. MAR04118, EC 1.8.1.7
   GSSG + H+ + NADPH -> 2 GSH + NADP+  (cytosol)
   Genes: GSR
   Evidence: PMID 10708558, 10781871, 1154381, 12821209, 237922, 3003504, 31912, 4380255, 6170346, 8981046, 9621574

16. MAR06969, EC 3.5.1.15
   H2O + N-acetyl-L-asparagine -> acetate + asparagine  (cytosol)
   Genes: ASPA or ACY3
   Evidence: PMID 10837925, 8252036 Closed in the default model.

17. MAR04172, EC 3.5.1.1, 3.5.1.38
   asparagine + H2O -> aspartate + H+ + NH3  (cytosol)
   Genes: ASRGL1 or ASPG
   Evidence: PMID 4311065, 4894450 Closed in the default model.

18. MAR03811, EC 6.3.4.5
   aspartate + ATP + citrulline -> AMP + argininosuccinate + H+ + PPi  (cytosol)
   Genes: ASS1
   Evidence: PMID 12055339, 518841, 6194510, 650761, 652976, 7776957

19. MAR03813, EC 4.3.2.1
   arginine + fumarate <-> argininosuccinate  (cytosol)
   Genes: ASL or CRCP
   Evidence: PMID 11092456, 12055339

20. MAR03829, EC 2.6.1.1
   AKG + aspartate <-> glutamate + OAA  (cytosol)
   Genes: GOT1 or GOT1L1
   Evidence: PMID 3207426, 7499788, 7719646

21. MAR03890, EC 6.3.1.2
   ATP + glutamate + NH3 -> ADP + glutamine + Pi  (cytosol)
   Genes: GLUL or LGSN
   Evidence: PMID 11080211, 1356223, 14583610, 16213501, 7595668, 8838581, 9053810

22. MAR09802, EC 3.5.1.2, 3.5.1.38
   glutamine + H2O -> glutamate + H+ + NH3  (cytosol)
   Genes: GLS2
   Evidence: PMID 11015561, 11130979, 17267261, 6704422 Closed in the default model.

23. MAR04690, EC 4.1.1.15
   glutamate + H+ -> 4-aminobutyrate + CO2  (cytosol)
   Genes: GAD1 or GAD2 Closed in the default model.

24. MAR06970, EC 2.6.1.2
   (S)-2-aminobutanoate + AKG <-> 2-oxobutyrate + glutamate  (cytosol)
   Genes: GPT
   Evidence: PMID 6820415

25. MAR03903, EC 6.3.5.4
   aspartate + ATP + glutamine + H2O -> AMP + asparagine + glutamate + H+ + PPi  (cytosol)
   Genes: ASNS
   Evidence: PMID 4216348

26. MAR04196, EC 2.6.1.15, 2.6.1.63
   glutamine + pyruvate -> 2-oxoglutaramate + alanine  (cytosol)
   Genes: KYAT1
   Evidence: PMID 12850267, 1296212, 3003500, 4762917, 4797019, 4822504, 5059882

27. MAR04114, EC 3.5.1.3
   2-oxoglutaramate + H2O -> AKG + H+ + NH3  (cytosol)
   Genes: NIT2
   Evidence: PMID 3003502, 319948, 4436326, 5114531, 894284

28. MAR03899, EC 2.6.1.2
   AKG + alanine -> glutamate + pyruvate  (cytosol)
   Genes: GPT
   Evidence: PMID 15663181, 2088925, 454616 Closed in the default model.

29. MAR07642
   D-alanine <-> alanine  (cytosol)
   Genes: PLPBP

30. MAR03831, EC 4.3.1.1
   aspartate -> fumarate + H+ + NH3  (cytosol)
   Genes: FH Closed in the default model.

31. MAR07641, EC 1.4.3.1
   D-aspartate + H2O + O2 -> H+ + H2O2 + NH3 + OAA  (peroxisome)
   Genes: DDO

32. MAR08628, EC 3.5.1.15
   H2O + N-acetyl-L-aspartate -> acetate + aspartate  (cytosol)
   Genes: ASPA or ACY3 Closed in the default model.

33. MAR03865, EC 2.6.1.1, 2.6.1.7
   3-sulfinoalanine + AKG + H+ -> 3-sulfinylpyruvic acid + glutamate  (mitochondria)
   Genes: GOT2

34. MAR04109, EC 2.6.1.2
   AKG + alanine -> glutamate + pyruvate  (mitochondria)
   Genes: GPT2
   Evidence: PMID 15663181, 2088925, 454616 Closed in the default model.

35. MAR04197, EC 2.6.1.15, 2.6.1.63
   glutamine + pyruvate -> 2-oxoglutaramate + alanine  (mitochondria)
   Genes: AADAT or KYAT3
   Evidence: PMID 12850267, 1296212, 3003500, 4762917, 4797019, 4822504, 5059882

36. MAR04115, EC 3.5.1.3
   2-oxoglutaramate + H2O -> AKG + H+ + NH3  (mitochondria)
   Genes: NIT2
   Evidence: PMID 3003502, 319948, 4436326, 5114531, 894284

37. MAR06780, EC 2.6.1.5, 2.6.1.57, 2.6.1.1
   AKG + tyrosine -> 4-hydroxyphenylpyruvate + glutamate  (mitochondria)
   Genes: GOT2 or TAT

Genes: GLUD1, GLUD2, ASS1, ASL, CRCP, ALDH4A1, GOT2, GOT1, GOT1L1, FH, ASRGL1, ASPG, GSR, CPS1, GLUL, LGSN, GLS, GLS2, GPT, ASNS, GPT2, NIT2, KYAT1, AADAT, KYAT3, LDHA, GAD1, GAD2, ABAT, TAT, ASPA, ACY3, DDO, PLPBP, ASPNAT, ALDH5A1, KIAA0319